One subsystem of Path2Models BMID000000141387, a genome-scale metabolic model of Bifidobacterium longum subsp. longum (strain BBMN68): 4 reactions and 4 genes.
The model assigns no subsystems; reactions are grouped by the KEGG pathway of their KEGG reaction, so a group may be only a fragment of its pathway. Arrows are two-way because the pipeline did not curate directions.

reaction | equation | compartment | EC | gene rule | PMID
ATP:(R)-glycerate 3-phosphotransferase | H(+) + 3-phospho-D-glycerate + ADP <-> D-glycerate + ATP | intracellular | 2.7.1.31 | BBMN68_585 | -
D-Glyceraldehyde:NAD+ oxidoreductase | H2O + D-glyceraldehyde + NAD(+) <-> 2 H(+) + NADH(2-) + D-glycerate | intracellular | 1.2.1.3 | BBMN68_872 | -
acyl-CoA:1-acyl-sn-glycerol-3-phosphate 2-O-acyltransferase | a 1,2-diacylglycerol-3-phosphate + CoA <-> 1-acyl-sn-glycerol 3-phosphate + acyl-CoA | intracellular | 2.3.1.51 | BBMN68_315 | -
Digalactosyl-diacylglycerol galactohydrolase | 3-[alpha-D-galactosyl-(1->6)-beta-D-galactosyl]-1,2-diacyl-sn-glycerol + H2O <-> D-galactopyranose + 1,2-diacyl-3-beta-D-galactosyl-sn-glycerol | intracellular | 3.2.1.22 | BBMN68_1420 | -

Subsystem: Glycerolipid metabolism